A KEGG organism pathway
Organism: Anabaena sp. YBS01 (Prokaryotes > Bacteria > Cyanobacteriota > Anabaena)
Genes are placed on KEGG's reference pathway by orthology. The organism may not use every step.
Only part of this genome's gene assignments is listed here.

## Reactions
* gamma-L-Glutamyl-L-cysteine => Glutathione. ATP + gamma-L-Glutamyl-L-cysteine + Glycine <=> ADP + Orthophosphate + Glutathione (R00497, EC 6.3.2.3). Catalysed by glutathione synthase: gshB (EH233_07625).
* NADPH + Glutathione disulfide => NADP+ + Glutathione. 2 Glutathione + NADP+ <=> Glutathione disulfide + NADPH + H+ (R00115, EC 1.8.1.7). Catalysed by glutathione reductase (NADPH): gor (EH233_17055).
* Glutathione => Cys-Gly + L-Glutamate. Glutathione + H2O <=> Cys-Gly + L-Glutamate (R00494, EC 3.4.19.13). Catalysed by gamma-glutamyltranspeptidase / glutathione hydrolase: ggt (EH233_12565).
* Cys-Gly => Glycine + L-Cysteine. Cys-Gly + H2O <=> L-Cysteine + Glycine (R00899, EC 3.4.11.2). Catalysed by aminopeptidase N: EH233_12740.
* Glutathione + L-Amino acid => (5-L-Glutamyl)-L-amino acid + Cys-Gly. Glutathione + L-Amino acid <=> Cys-Gly + (5-L-Glutamyl)-L-amino acid (R01262, EC 2.3.2.2). Catalysed by gamma-glutamyltranspeptidase / glutathione hydrolase: ggt.
* R-S-Glutathione => R-S-Cysteinylglycine + L-Glutamate. R-S-Glutathione + H2O <=> R-S-Cysteinylglycine + L-Glutamate (R03916, EC 2.3.2.2). Catalysed by gamma-glutamyltranspeptidase / glutathione hydrolase: ggt.
* R-S-Cysteinylglycine => S-Substituted L-cysteine + Glycine. R-S-Cysteinylglycine + H2O <=> S-Substituted L-cysteine + Glycine (R04951, EC 3.4.11.2). Catalysed by aminopeptidase N: EH233_12740.
* NADP+ => NADPH. Isocitrate + NADP+ <=> 2-Oxoglutarate + CO2 + NADPH + H+ (R00267, EC 1.1.1.42). Catalysed by isocitrate dehydrogenase: EH233_12020.
* NADP+ => NADPH. 6-Phospho-D-gluconate + NADP+ <=> D-Ribulose 5-phosphate + CO2 + NADPH + H+ (R01528, EC 1.1.1.44). Catalysed by 6-phosphogluconate dehydrogenase: gnd (EH233_09245), gndA (EH233_18745).

The pathway described above: Glutathione metabolism - Anabaena sp. YBS01
KEGG pathway ann00480
Class: Metabolism > Metabolism of other amino acids
